One subsystem of AGORA 1.03 Methylobacterium mesophilicum SR1.6/6, a genome-scale metabolic model of Methylobacterium mesophilicum SR1.6/6: 63 reactions and 61 genes.

- ATP + Deoxycytidine ⇌ ADP + dCMP + H+ in the cytosol. deoxycytidine kinase, no gene assigned.
- ATP + dCMP ⇌ ADP + dCDP in the cytosol. Cytidylate Kinase (dCMP) (EC 2.7.4.13, 2.7.4.14, 2.7.4.25), encoded by g.32388.CDS.2592.
- AMP + dCTP ⇌ ADP + dCDP in the cytosol. adenylate kinase (dCTP), encoded by 908290.3.peg.4442.
- ATP + dCDP ⇌ ADP + dCTP in the cytosol. Nucleoside-Diphosphate Kinase (ATP:dCDP) (EC 2.7.4.6), encoded by g.32388.CDS.138.
- dCTP + H2O + H+ → dUTP + Ammonium in the cytosol. dCTP deaminase (EC 3.5.4.13), encoded by g.32388.CDS.4413.
- AMP + dUTP ⇌ ADP + dUDP in the cytosol. adenylate kinase (dUTP), encoded by 908290.3.peg.4442.
- ATP + dUDP ⇌ ADP + dUTP in the cytosol. Nucleoside-Diphosphate Kinase (ATP:dUDP) (EC 2.7.4.6), encoded by g.32388.CDS.138.
- ATP + dUMP ⇌ ADP + dUDP in the cytosol. ATP:dUMP Phosphotransferase, encoded by g.32388.CDS.1150 or g.32388.CDS.5775.
- AMP + ATP ⇌ 2 ADP in the cytosol. Adenylate Kinase (EC 2.7.4.3), encoded by 908290.3.peg.4442.
- AMP + GTP ⇌ ADP + GDP in the cytosol. Adentylate Kinase (GTP) (EC 2.7.4.10, 2.7.4.4), encoded by 908290.3.peg.4442.
- ATP → 3,5-cyclic AMP(1-) + Diphosphate in the cytosol. Adenylate Cyclase (EC 4.6.1.1), encoded by (g.32388.CDS.1900 or g.32388.CDS.478 or g.32388.CDS.4663 or g.32388.CDS.4812 or g.32388.CDS.1278 or g.32388.CDS.5474 or g.32388.CDS.5747 or g.32388.CDS.5251 or g.32388.CDS.1541 or g.32388.CDS.1595 or g.32388.CDS.131 or g.32388.CDS.769 or g.32388.CDS.4118 or g.32388.CDS.4952 or g.32388.CDS.3933 or g.32388.CDS.3744 or g.32388.CDS.4345 or g.32388.CDS.4482 or g.32388.CDS.243 or g.32388.CDS.1696 or g.32388.CDS.3774) or (g.32388.CDS.4952 or g.32388.CDS.3933 or g.32388.CDS.3744 or g.32388.CDS.769 or g.32388.CDS.4118 or g.32388.CDS.243 or g.32388.CDS.1696 or g.32388.CDS.3774 or g.32388.CDS.4345 or g.32388.CDS.4482 or g.32388.CDS.4663 or g.32388.CDS.4812 or g.32388.CDS.1278 or g.32388.CDS.5474 or g.32388.CDS.1900 or g.32388.CDS.478 or g.32388.CDS.131 or g.32388.CDS.1595 or g.32388.CDS.5747 or g.32388.CDS.1541 or g.32388.CDS.5251).
- ADPribose + H2O → AMP + 2 H+ + alpha-D-Ribose 5-phosphate in the cytosol. ADPribose Diphosphatase (EC 3.6.1.13), encoded by g.32388.CDS.891.
- Adenylylselenate + ATP → 3-Phosphoadenylylselenate + ADP + H+ in the cytosol. Adenylyl-Selenate Kinase (EC 2.7.1.25), encoded by 908290.3.peg.3646 or 908290.3.peg.4500 or 908290.3.peg.5021.
- AMP + H2O + H+ → IMP + Ammonium in the cytosol. Adenosine Monophosphate Deaminase (EC 3.5.4.17, 3.5.4.6), encoded by g.32388.CDS.4106.
- L-aspartate(1-) + GTP + IMP → N6-(1,2-Dicarboxyethyl)-AMP + GDP + 2 H+ + phosphate in the cytosol. Adenylosuccinate Synthase (EC 6.3.4.4), encoded by 908290.3.peg.1283.
- H2O + IMP + NAD+ → H+ + NADH + Xanthosine 5-phosphate in the cytosol. IMP Dehydrogenase (EC 1.1.1.205), encoded by 908290.3.peg.1714 or 908290.3.peg.3174.
- ATP + L-glutamine + H2O + Xanthosine 5-phosphate → AMP + L-glutamate(1-) + GMP + 2 H+ + Diphosphate in the cytosol. GMP Synthase (EC 6.3.5.2), encoded by 908290.3.peg.1896 or 908290.3.peg.264.
- ATP + GMP ⇌ ADP + GDP in the cytosol. Guanylate Kinase (GMP:ATP) (EC 2.7.4.8), encoded by g.32388.CDS.5775 or g.32388.CDS.5775.
- dATP + GMP ⇌ dADP + GDP in the cytosol. guanylate kinase (GMPdATP) (EC 2.7.4.8), encoded by g.32388.CDS.5775.
- AMP + dATP ⇌ ADP + dADP in the cytosol. adenylate kinase (dATP), encoded by 908290.3.peg.4442.
- ATP + dADP ⇌ ADP + dATP in the cytosol. Nucleoside-Diphosphate Kinase (ATP:dADP) (EC 2.7.4.6), encoded by g.32388.CDS.138.
- ATP + dAMP(2-) ⇌ ADP + dADP in the cytosol. ATP:AMP Phosphotransferase Ec:2.7.4.11, encoded by g.32388.CDS.4618.
- GMP + H2O → Guanosine + phosphate in the cytosol. 5-Nucleotidase (GMP) (EC 3.1.3.5), no gene assigned.
- Guanosine + H2O + H+ ⇌ Ammonium + xanthosine in the cytosol. Guanosine Aminohydrolase (EC 3.5.4.15), encoded by g.32388.CDS.3959.
- phosphate + xanthosine ⇌ alpha-D-Ribose 1-phosphate + Xanthine in the cytosol. Purine-Nucleoside Phosphorylase (Xanthosine) (EC 2.4.2.-, 2.4.2.1), encoded by g.32388.CDS.3323.
- Adenosine + phosphate ⇌ Adenine + alpha-D-Ribose 1-phosphate in the cytosol. Purine-Nucleoside Phosphorylase (Adenosine) (EC 2.4.2.1), encoded by g.32388.CDS.3323.
- Adenine + H2O + H+ → Hypoxanthine + Ammonium in the cytosol. adenine deaminase (EC 3.5.4.2), encoded by g.32388.CDS.671.
- H2O + Hypoxanthine + NAD+ → H+ + NADH + Xanthine in the cytosol. hypoxanthine dehydrogenase (EC 1.17.1.4), encoded by (g.32388.CDS.2327 or g.32388.CDS.804 or g.32388.CDS.4487 or g.32388.CDS.3310) or g.32388.CDS.1538 or g.32388.CDS.1982.
- H2O + Xanthosine 5-phosphate → phosphate + xanthosine in the cytosol. 5-Nucleotidase (XMP) (EC 3.1.3.5), no gene assigned.
- AMP + H2O → Adenine + alpha-D-Ribose 5-phosphate in the cytosol. AMP nucleosidase (EC 3.2.2.4), encoded by g.32388.CDS.907.
- H2O + adenosine 3,5-bismonophosphate(4-) → AMP + phosphate in the cytosol. 3, 5-Bisphosphate Nucleotidase (EC 3.1.3.7, 3.1.3.97), encoded by g.32388.CDS.2287.
- ATP + CMP ⇌ ADP + CDP in the cytosol. Cytidylate Kinase (CMP) (EC 2.7.4.14, 2.7.4.25), encoded by g.32388.CDS.2592.
- AMP + CTP ⇌ ADP + CDP in the cytosol. adenylate kinase (CTP), encoded by 908290.3.peg.4442.
- ATP + CDP ⇌ ADP + CTP in the cytosol. Nucleoside-Diphosphate Kinase (ATP:CDP) (EC 2.7.4.6), encoded by g.32388.CDS.138.
- CTP + H2O + H+ → Ammonium + UTP in the cytosol. dCTP deaminase (EC 3.5.4.13), encoded by g.32388.CDS.4413.
- ATP + Ammonium + UTP → ADP + CTP + 2 H+ + phosphate in the cytosol. CTP Synthase (NH3) (EC 6.3.4.2), encoded by g.32388.CDS.742 or g.32388.CDS.2570.
- ATP + UDP ⇌ ADP + UTP in the cytosol. Nucleoside-Diphosphate Kinase (ATP:UDP) (EC 2.7.4.6), encoded by 908290.3.peg.224.
- AMP + UTP ⇌ ADP + UDP in the cytosol. Uridine triphosphate:AMP phosphotransferase, encoded by 908290.3.peg.4442.
- Deoxyuridine + phosphate ⇌ 2-Deoxy-D-ribose 1-phosphate + uracil in the cytosol. Deoxyuridine Phosphorylase (EC 2.4.2.1, 2.4.2.2, 2.4.2.3), encoded by g.32388.CDS.3323.
- ATP + GDP ⇌ ADP + GTP in the cytosol. Nucleoside-Diphosphate Kinase (ATP:GDP) (EC 2.7.4.6), encoded by g.32388.CDS.138.
- dAMP(2-) + H2O → 2-deoxyadenosine + phosphate in the cytosol. 5-Nucleotidase (dAMP) (EC 3.1.3.5, 3.1.3.89), no gene assigned.
- AMP + H2O → Adenosine + phosphate in the cytosol. 5-Nucleotidase (AMP) (EC 3.1.3.5), no gene assigned.
- Adenosine + ATP → ADP + AMP + H+ in the cytosol. Adenosine Kinase (EC 2.7.1.20, 2.7.1.74), encoded by g.32388.CDS.3484.
- H2O + Guanosine 3,5-bis(diphosphate) → GDP + Diphosphate in the cytosol. guanosine-3,5-bis(diphosphate) 3-diphosphatase (EC 3.1.7.2), encoded by g.32388.CDS.1717 or g.32388.CDS.3424.
- ATP + Reduced thioredoxin → dATP + H2O + Oxidized thioredoxin in the cytosol. ribonucleoside-triphosphate reductase (ATP) (EC 1.17.4.2), encoded by unknown gene.
- ATP + H+ + sulfate → 5-adenylyl sulfate(2-) + Diphosphate in the cytosol. Sulfate Adenylyltransferase (EC 2.7.7.4), encoded by g.32388.CDS.4627 or g.32388.CDS.4033.
- 5-adenylyl sulfate(2-) + ATP → ADP + H+ + Phosphoadenosine phosphosulfate in the cytosol. Adenylyl-Sulfate Kinase (EC 2.7.1.25), encoded by 908290.3.peg.3646 or 908290.3.peg.4500 or 908290.3.peg.5021.
- ATP + Thymidine → ADP + dTMP + H+ in the cytosol. Thymidine Kinase (ATP:Thymidine) (EC 2.7.1.145, 2.7.1.21), no gene assigned.
- ATP + dTMP → ADP + dTDP in the cytosol. DTMP Kinase (EC 2.7.4.12, 2.7.4.13, 2.7.4.9), encoded by g.32388.CDS.4444.
- AMP + dTTP ⇌ ADP + dTDP in the cytosol. adenylate kinase (dTTP), encoded by 908290.3.peg.4442.
- ATP + dTDP ⇌ ADP + dTTP in the cytosol. Nucleoside-Diphosphate Kinase (ATP:dTDP) (EC 2.7.4.6), encoded by g.32388.CDS.138.
- dTTP + H2O → dTMP + H+ + Diphosphate in the cytosol. Nucleoside triphosphate pyrophosphorylase (dttp) (EC 3.6.1.19, 3.6.1.9), no gene assigned.
- dUMP + 5,10-Methylenetetrahydrofolate → 7,8-Dihydrofolate + dTMP in the cytosol. Thymidylate Synthase (EC 2.1.1.45), encoded by g.32388.CDS.3326.
- ATP + UMP ⇌ ADP + UDP in the cytosol. UMP Kinase (EC 2.7.4.14, 2.7.4.22, 2.7.4.4), encoded by 908290.3.peg.1030.
- AMP + triphosphate(5-) ⇌ ADP + Diphosphate in the cytosol. adenylate kinase (Inorganic triphosphate) (EC 2.7.4.3), encoded by g.32388.CDS.4618.
- AMP + dGTP ⇌ ADP + dGDP in the cytosol. adenylate kinase (dGTP), encoded by 908290.3.peg.4442.
- ATP + dGMP ⇌ ADP + dGDP in the cytosol. Deoxyguanylate Kinase (dGMP:ATP) (EC 2.7.4.12, 2.7.4.13, 2.7.4.8), encoded by g.32388.CDS.5775 or g.32388.CDS.5775.
- ATP + dGDP ⇌ ADP + dGTP in the cytosol. Nucleoside-Diphosphate Kinase (ATP:dGDP) (EC 2.7.4.6), encoded by g.32388.CDS.138.
- dGTP + H2O → Deoxyguanosine + triphosphate(5-) in the cytosol. Nucleoside triphosphate tripolyhydrolase (EC 3.1.5.1), encoded by g.32388.CDS.380.
- ATP + Deoxyguanosine → ADP + dGMP + H+ in the cytosol. ATP:Deoxyguanosine 5-Phosphotransferase, no gene assigned.
- dGMP + H2O → Deoxyguanosine + phosphate in the cytosol. 5-Nucleotidase (dGMP) (EC 3.1.3.5, 3.1.3.89), no gene assigned.
- Cytidine + ITP(3-) → CMP + H+ + IDP(3-) in the cytosol. ITPcytidine 5-phosphotransferase, encoded by g.32388.CDS.2592.
- ATP + IDP(3-) ⇌ ADP + ITP(3-) in the cytosol. Nucleoside-Diphosphate Kinase (ATP:IDP) (EC 2.7.4.6), encoded by g.32388.CDS.138.

Genes: g.32388.CDS.671, 908290.3.peg.4442, g.32388.CDS.4618, g.32388.CDS.1900, g.32388.CDS.478, g.32388.CDS.4663, g.32388.CDS.4812, g.32388.CDS.1278, g.32388.CDS.5474, g.32388.CDS.5747, g.32388.CDS.5251, g.32388.CDS.1541, g.32388.CDS.1595, g.32388.CDS.131, g.32388.CDS.769, g.32388.CDS.4118, g.32388.CDS.4952, g.32388.CDS.3933, g.32388.CDS.3744, g.32388.CDS.4345, g.32388.CDS.4482, g.32388.CDS.243, g.32388.CDS.1696, g.32388.CDS.3774, g.32388.CDS.3484, g.32388.CDS.891, 908290.3.peg.3646, 908290.3.peg.4500, 908290.3.peg.5021, 908290.3.peg.1283, g.32388.CDS.4106, g.32388.CDS.907, g.32388.CDS.2287, g.32388.CDS.742, g.32388.CDS.2570, g.32388.CDS.2592, g.32388.CDS.4413, g.32388.CDS.5775, g.32388.CDS.4444, g.32388.CDS.3323, 908290.3.peg.1896, 908290.3.peg.264, g.32388.CDS.2327, g.32388.CDS.804, g.32388.CDS.4487, g.32388.CDS.3310, g.32388.CDS.1538, g.32388.CDS.1982, 908290.3.peg.1714, 908290.3.peg.3174, g.32388.CDS.138, 908290.3.peg.224, g.32388.CDS.380, g.32388.CDS.1717, g.32388.CDS.3424, g.32388.CDS.4627, g.32388.CDS.4033, g.32388.CDS.3326, 908290.3.peg.1030, g.32388.CDS.1150, g.32388.CDS.3959

Subsystem: Nucleotide interconversion